Pathway: Nitrogen metabolism - Shewanella sp. MTB7
KEGG pathway shem00910
Organism: Shewanella sp. MTB7 (Prokaryotes > Bacteria > other Gammaproteobacteria > Shewanella)
Projected from a reference pathway through KEGG orthologs, so not all of it need apply to this organism.
Only part of this genome's gene assignments is listed here.
Class: Metabolism > Energy metabolism

The biological process of the nitrogen cycle is a complex interplay among different microorganisms catalyzing different reactions, where nitrogen is found in various oxidation states ranging from +5 in nitrate to -3 in ammonia. The core nitrogen cycle involves four reduction pathways and two oxidation pathways. Nitrogen fixation is the process of reducing atmospheric molecular nitrogen to ammonia, a biologically useful reduced form incorporated into amino acids and other vital compounds. The ability of fixing atmospheric nitrogen by the nitrogenase enzyme complex is present in restricted prokaryotes (diazotrophs). The other reduction pathways are assimilatory nitrate reduction and dissimilatory nitrate reduction both for conversion to ammonia, and denitrification. Denitrification is a respiration in which nitrate or nitrite is reduced as a terminal electron acceptor under low oxygen or anoxic conditions, producing gaseous nitrogen compounds (N2, NO and N2O) to the atmosphere. The two oxidation pathways are nitrification and anaerobic ammonium oxidation (anammox). Nitrification is the oxidation of ammonia (NH3) with oxygen into nitrite followed by the oxidation of nitrite into nitrate. The first step is performed by ammonia-oxidizing microorganisms (e.g., Nitrosomonas and Nitrosococcus) and the second step by nitrite-oxidizing microorganisms (e.g., Nitrobacter). Anammox is a biochemical process of oxidizing ammonium (NH4+) into dinitrogen gas (N2) using nitrite as an electron acceptor. It occurs in the anammoxosome, a membrane bound compartment inside the cytoplasm, of anammox bacteria (e.g., Planctomycetes).

Dissimilatory nitrate reduction, nitrate => ammonia (module M00530, complete in this genome):
(1) Nitrate => Nitrite. Nitrite + Acceptor + H2O <=> Nitrate + Reduced acceptor (R00798, EC 1.7.99.-). Catalysed by nitrate reductase (cytochrome): napA (HWQ47_03940), napA (HWQ47_14880). Alternatively: 2 Ferrocytochrome + Nitrate <=> 2 Ferricytochrome + Nitrite + H2O (R03071, EC 1.9.6.1). Catalysed by nitrate reductase (cytochrome): napA.
(2) Nitrite => Ammonia. Ammonia + 3 NAD+ + 2 H2O <=> Nitrite + 3 NADH + 3 H+ (R00787, EC 1.7.1.15). Catalysed by nitrite reductase (NADH) large subunit: nirB (HWQ47_16065); nitrite reductase (NADH) small subunit: nirD (HWQ47_16060). Alternatively: Ammonia + 2 H2O + 6 Ferricytochrome c <=> Nitrite + 6 Ferrocytochrome c + 6 H+ (R05712, EC 1.7.2.2). Catalysed by nitrite reductase (cytochrome c-552): nrfA (HWQ47_06065).

Further reactions:
  Carbamoyl phosphate => Carbamate. ATP + Carbamate <=> ADP + Carbamoyl phosphate (R01395, EC 2.7.2.2). Catalysed by carbamate kinase: arcC (HWQ47_21665).
  Ammonia => L-Glutamine. ATP + L-Glutamate + Ammonia <=> ADP + Orthophosphate + L-Glutamine (R00253, EC 6.3.1.2). Catalysed by glutamine synthetase: HWQ47_06995.
  L-Glutamate <=> Ammonia. L-Glutamate + NADP+ + H2O <=> 2-Oxoglutarate + Ammonia + NADPH + H+ (R00248, EC 1.4.1.13, 1.4.1.4). Catalysed by glutamate dehydrogenase (NADP+): gdhA (HWQ47_17590); glutamate synthase (NADPH) large chain: gltB (HWQ47_07385).
  L-Glutamine => L-Glutamate. 2 L-Glutamate + NADP+ <=> L-Glutamine + 2-Oxoglutarate + NADPH + H+ (R00114, EC 1.4.1.13). Catalysed by glutamate synthase (NADPH) large chain: gltB.
  CO2 => HCO3-. HCO3- + H+ <=> CO2 + H2O (R10092, EC 4.2.1.1). Catalysed by carbonic anhydrase: can (HWQ47_12420).
  Hydroxylamine => Ammonia. Ammonia + NAD+ + H2O <=> Hydroxylamine + NADH + H+ (R00143, EC 1.7.99.1). Catalysed by hydroxylamine reductase: hcp (HWQ47_07600).

Modules complete in this genome:
  Dissimilatory nitrate reduction, nitrate => ammonia (M00530)
